# Metabolic pathways - Dasypus novemcinctus (nine-banded armadillo) (part 9 of 14)
KEGG pathway dnm01100
Organism: Dasypus novemcinctus (nine-banded armadillo) (Eukaryotes > Animals > Mammals > other Eutheria)
Derived from the reference map by orthology, which does not show that the pathway is active here.

[Further reactions]
Deoxyadenosine <=> Adenine. Deoxyadenosine + Orthophosphate <=> Adenine + 2-Deoxy-D-ribose 1-phosphate (R02557, EC 2.4.2.1). Catalysed by purine-nucleoside phosphorylase: PNP.
dAMP <=> Deoxyadenosine. ATP + Deoxyadenosine <=> ADP + dAMP (R02089, EC 2.7.1.76). Catalysed by deoxycitidine/deoxyadenosine/deoxyguanosine kinase: DCK.
Sulfite <=> Sulfate. Sulfite + Oxygen + H2O <=> Sulfate + Hydrogen peroxide (R00533, EC 1.8.3.1). Catalysed by sulfite oxidase: SUOX (101414122).
Hydrogen sulfide <=> S-Sulfanylglutathione. Hydrogen sulfide + Glutathione + Quinone <=> S-Sulfanylglutathione + Hydroquinone (R11929, EC 1.8.5.8). Catalysed by eukaryotic sulfide quinone oxidoreductase: SQOR (101424944).
Cob(I)yrinate a,c diamide <=> Adenosyl cobyrinate a,c diamide. Cob(I)yrinate a,c diamide + ATP <=> Adenosyl cobyrinate a,c diamide + Triphosphate (R05220, EC 2.5.1.17). Catalysed by cob(I)alamin adenosyltransferase: MMAB.
1-(5'-Phosphoribosyl)-5-amino-4-imidazolecarboxamide <=> 5-Amino-4-imidazolecarboxyamide. 1-(5'-Phosphoribosyl)-5-amino-4-imidazolecarboxamide + Diphosphate <=> 5-Amino-4-imidazolecarboxyamide + 5-Phospho-alpha-D-ribose 1-diphosphate (R04378, EC 2.4.2.7). Catalysed by adenine phosphoribosyltransferase: APRT.
Hypoxanthine <=> Deoxyinosine. Deoxyinosine + Orthophosphate <=> Hypoxanthine + 2-Deoxy-D-ribose 1-phosphate (R02748, EC 2.4.2.1). Catalysed by purine-nucleoside phosphorylase: PNP.
IMP <=> Hypoxanthine. IMP + Diphosphate <=> Hypoxanthine + 5-Phospho-alpha-D-ribose 1-diphosphate (R01132, EC 2.4.2.8). Catalysed by hypoxanthine phosphoribosyltransferase: HPRT1.
IMP <=> GMP. IMP + Ammonia + NADP+ <=> GMP + NADPH + H+ (R01134, EC 1.7.1.7). Catalysed by GMP reductase: GMPR (101422196), GMPR2 (101442941).
Dimethylallyl diphosphate <=> tRNA containing 6-isopentenyladenosine. Dimethylallyl diphosphate + tRNA adenine <=> Diphosphate + tRNA containing 6-isopentenyladenosine (R01122, EC 2.5.1.75). Catalysed by tRNA dimethylallyltransferase: TRIT1 (101412997).
3-Methyl-2-oxobutanoic acid <=> [Dihydrolipoyllysine-residue (2-methylpropanoyl)transferase] S-(2-methylpropanoyl)dihydrolipoyllysine. 3-Methyl-2-oxobutanoic acid + Enzyme N6-(lipoyl)lysine <=> [Dihydrolipoyllysine-residue (2-methylpropanoyl)transferase] S-(2-methylpropanoyl)dihydrolipoyllysine + CO2 (R01701, EC 1.2.4.4). Catalysed by 2-oxoisovalerate dehydrogenase E1 component subunit alpha: BCKDHA; 2-oxoisovalerate dehydrogenase E1 component subunit beta: BCKDHB.
2-Oxobutanoate <=> 2-(alpha-Hydroxypropyl)thiamine diphosphate. 2-Oxobutanoate + Thiamin diphosphate <=> 2-(alpha-Hydroxypropyl)thiamine diphosphate + CO2 (R10996, EC 1.2.4.4). Catalysed by 2-oxoisovalerate dehydrogenase E1 component subunit alpha: BCKDHA; 2-oxoisovalerate dehydrogenase E1 component subunit beta: BCKDHB.
2-(alpha-Hydroxypropyl)thiamine diphosphate <=> Enzyme N6-(S-propyldihydrolipoyl)lysine. 2-(alpha-Hydroxypropyl)thiamine diphosphate + Enzyme N6-(lipoyl)lysine <=> Enzyme N6-(S-propyldihydrolipoyl)lysine + Thiamin diphosphate (R10997, EC 1.2.4.4). Catalysed by 2-oxoisovalerate dehydrogenase E1 component subunit alpha: BCKDHA; 2-oxoisovalerate dehydrogenase E1 component subunit beta: BCKDHB.
(S)-3-Methyl-2-oxopentanoic acid <=> [Dihydrolipoyllysine-residue (2-methylpropanoyl)transferase] S-(2-methylbutanoyl)dihydrolipoyllysine. (S)-3-Methyl-2-oxopentanoic acid + Enzyme N6-(lipoyl)lysine <=> [Dihydrolipoyllysine-residue (2-methylpropanoyl)transferase] S-(2-methylbutanoyl)dihydrolipoyllysine + CO2 (R04225, EC 1.2.4.4). Catalysed by 2-oxoisovalerate dehydrogenase E1 component subunit alpha: BCKDHA; 2-oxoisovalerate dehydrogenase E1 component subunit beta: BCKDHB.
(S)-2-Methylbutanoyl-CoA <=> [Dihydrolipoyllysine-residue (2-methylpropanoyl)transferase] S-(2-methylbutanoyl)dihydrolipoyllysine. (S)-2-Methylbutanoyl-CoA + Enzyme N6-(dihydrolipoyl)lysine <=> CoA + [Dihydrolipoyllysine-residue (2-methylpropanoyl)transferase] S-(2-methylbutanoyl)dihydrolipoyllysine (R03174, EC 2.3.1.168). Catalysed by 2-oxoisovalerate dehydrogenase E2 component (dihydrolipoyl transacylase): DBT.
D-Fructose <=> D-Fructose 6-phosphate. ATP + D-Fructose <=> ADP + D-Fructose 6-phosphate (R00760, EC 2.7.1.1). Catalysed by hexokinase: HK2, HK3, HK1, HKDC1.
D-Fructose <=> D-Fructose 1-phosphate. ATP + D-Fructose <=> ADP + D-Fructose 1-phosphate (R00866, EC 2.7.1.3). Catalysed by ketohexokinase: KHK (101439355).
D-Fructose 1-phosphate <=> Glycerone phosphate. D-Fructose 1-phosphate <=> Glycerone phosphate + D-Glyceraldehyde (R02568, EC 4.1.2.13). Catalysed by fructose-bisphosphate aldolase, class I: ALDOA, ALDOC, ALDOB.
alpha-D-Glucose <=> beta-D-Glucose (R01602, EC 5.1.3.3). Catalysed by aldose 1-epimerase: GALM.
beta-D-Glucose <=> beta-D-Glucose 6-phosphate. ATP + beta-D-Glucose <=> ADP + beta-D-Glucose 6-phosphate (R01600, EC 2.7.1.1, 2.7.1.2). Catalysed by hexokinase: HK2, HK3, HK1, HKDC1; glucokinase: GCK.
beta-D-Glucose <=> beta-D-Glucose 6-phosphate. beta-D-Glucose + ADP <=> beta-D-Glucose 6-phosphate + AMP (R09086, EC 2.7.1.147). Catalysed by ADP-dependent glucokinase: ADPGK.
alpha-D-Glucose <=> Dextrin. Dextrin + H2O <=> D-Glucose + Dextrin (R01791, EC 3.2.1.10, 3.2.1.3). Catalysed by sucrase-isomaltase: SI (101429055); maltase-glucoamylase: MGAM (101415412), MGAM2 (101415845).
alpha-D-Glucose 6-phosphate <=> alpha-D-Glucose. alpha-D-Glucose 6-phosphate + H2O <=> alpha-D-Glucose + Orthophosphate (R01788, EC 3.1.3.9). Catalysed by glucose-6-phosphatase: G6PC3 (101423093), G6PC1 (101433237).
(Man)1 (Ser/Thr)1 <=> (GlcNAc)1 (Man)1 (Ser/Thr)1. UDP-N-acetyl-D-glucosamine + G13027 <=> UDP + G13026 (R07619, EC 2.4.1.-). Catalysed by beta-1,2-N-acetylglucosaminyltransferase: POMGNT1 (101421541).
(GlcNAc)1 (Man)1 (Ser/Thr)1 <=> (GlcNAc)2 (Man)1 (Ser/Thr)1. UDP-N-acetyl-D-glucosamine + G13026 <=> UDP + G13028 (R07621, EC 2.4.1.-). Catalysed by mannosyl alpha-1,6-glycoprotein beta-1,6-N-acetyl-glucosaminyltransferase, isozyme B: MGAT5B.
CTP <=> CMP. CTP + H2O <=> CMP + Diphosphate (R00515, EC 3.6.1.9, 3.6.1.-). Catalysed by ectonucleotide pyrophosphatase/phosphodiesterase family member 1/3: ENPP3, 101425427, ENPP1; putative bifunctional nucleoside triphosphate pyrophosphatase / methyltransferase: 101437075.
CMP <=> Cytidine. CMP + H2O <=> Cytidine + Orthophosphate (R00511, EC 3.1.3.5, 3.1.3.91). Catalysed by 5'-nucleotidase: NT5C, NT5C2, NT5M, NT5C1A, NT5C1B; 5'-nucleotidase: NT5E; 7-methylguanosine nucleotidase: NT5C3A (101430819), NT5C3B (101431351).
Cytidine <=> Uridine. Cytidine + H2O <=> Uridine + Ammonia (R01878, EC 3.5.4.5). Catalysed by cytidine deaminase: CDA (101424006).
CMP <=> Cytidine. ATP + Cytidine <=> ADP + CMP (R00513, EC 2.7.1.48). Catalysed by uridine kinase: UCK2 (101423694), UCK1 (101428812), UCKL1 (101440456).
CMP <=> Cytidine. UTP + Cytidine <=> UDP + CMP (R00516). Catalysed by uridine kinase: UCK2, UCK1, UCKL1.
CMP <=> Cytidine. GTP + Cytidine <=> GDP + CMP (R00517, EC 2.7.1.48). Catalysed by uridine kinase: UCK2, UCK1, UCKL1.
CMP <=> Cytidine. dATP + Cytidine <=> dADP + CMP (R01548). Catalysed by uridine kinase: UCK2, UCK1, UCKL1.
CMP <=> Cytidine. dGTP + Cytidine <=> dGDP + CMP (R02091). Catalysed by uridine kinase: UCK2, UCK1, UCKL1.
CMP <=> Cytidine. dCTP + Cytidine <=> dCDP + CMP (R02371). Catalysed by uridine kinase: UCK2, UCK1, UCKL1.
CMP <=> Cytidine. dUTP + Cytidine <=> dUDP + CMP (R02372). Catalysed by uridine kinase: UCK2, UCK1, UCKL1.
CTP <=> CDP. CTP + H2O <=> CDP + Orthophosphate (R00569, EC 3.6.1.5). Catalysed by apyrase: ENTPD3, ENTPD1, ENTPD8.
CDP <=> CMP. ATP + CMP <=> ADP + CDP (R00512, EC 2.7.4.14). Catalysed by UMP-CMP kinase: 101423384, CMPK1; UMP-CMP kinase 2, mitochondrial: CMPK2.
CDP <=> CMP. CDP + H2O <=> CMP + Orthophosphate (R00514, EC 3.6.1.5). Catalysed by apyrase: ENTPD3, ENTPD1, ENTPD8.
dCTP <=> dCMP. dCTP + H2O <=> dCMP + Diphosphate (R01668, EC 3.6.1.12). Catalysed by dCTP diphosphatase: DCTPP1 (101427601).
UTP <=> UDP. UTP + H2O <=> UDP + Orthophosphate (R00159, EC 3.6.1.5). Catalysed by apyrase: ENTPD3, ENTPD1, ENTPD8.
dUDP <=> dUMP. ATP + dUMP <=> ADP + dUDP (R02098, EC 2.7.4.9). Catalysed by dTMP kinase: DTYMK.
dUMP <=> dCMP. dCMP + H2O <=> dUMP + Ammonia (R01663, EC 3.5.4.12). Catalysed by dCMP deaminase: DCTD (101434775).
D-Proline <=> 1-Pyrroline-2-carboxylate. D-Proline + Oxygen <=> 1-Pyrroline-2-carboxylate + Hydrogen peroxide (R02894, EC 1.4.3.3). Catalysed by D-amino-acid oxidase: DAO.
Cadaverine <=> 5-Aminopentanal. Cadaverine + H2O + Oxygen <=> 5-Aminopentanal + Ammonia + Hydrogen peroxide (R06740, EC 1.4.3.21). Catalysed by primary-amine oxidase: AOC3 (101433671), 101434388, AOC2 (101446307).
(S)-2,3,4,5-Tetrahydropyridine-2-carboxylate <=> L-Pipecolate. L-Pipecolate + Oxygen <=> (S)-2,3,4,5-Tetrahydropyridine-2-carboxylate + Hydrogen peroxide (R02204, EC 1.5.3.7). Catalysed by sarcosine oxidase / L-pipecolate oxidase: PIPOX.
L-Serine <=> D-Serine (R00589, EC 5.1.1.18). Catalysed by serine racemase: SRR (101413561).
L-Serine <=> Dehydroalanine. L-Serine <=> Dehydroalanine + H2O (R00590, EC 4.3.1.17). Catalysed by L-serine/L-threonine ammonia-lyase: SDSL, SDS.
L-Serine <=> L-Cysteine. L-Serine + Hydrogen sulfide <=> L-Cysteine + H2O (R00891, EC 4.2.1.22). Catalysed by cystathionine beta-synthase: CBS.
L-Serine <=> 5,10-Methylenetetrahydromethanopterin. L-Serine + 5,6,7,8-Tetrahydromethanopterin <=> 5,10-Methylenetetrahydromethanopterin + Glycine + H2O (R09099, EC 2.1.2.1). Catalysed by glycine hydroxymethyltransferase: SHMT1, SHMT2.
Chitin <=> N-Acetyl-D-glucosamine. Chitin + H2O <=> N-Acetyl-D-glucosamine + Chitin (R01206, EC 3.2.1.14). Catalysed by chitinase: 101432830.
N-Acetyl-D-glucosamine <=> N-Acetyl-D-mannosamine (R01207, EC 5.1.3.8). Catalysed by N-acylglucosamine 2-epimerase: RENBP (101411960).
Chitin <=> Chitobiose. Chitin + H2O <=> Chitobiose + Chitin (R02334, EC 3.2.1.14). Catalysed by chitinase: 101432830.
Chitobiose <=> N-Acetyl-D-glucosamine. Chitobiose + H2O <=> 2 N-Acetyl-D-glucosamine (R00022, EC 3.2.1.52). Catalysed by hexosaminidase: HEXB, HEXA.
Uroporphyrinogen I <=> Coproporphyrinogen I. Uroporphyrinogen I <=> Coproporphyrinogen I + 4 CO2 (R04972, EC 4.1.1.37). Catalysed by uroporphyrinogen decarboxylase: UROD.
Heme <=> Biliverdin. Heme + 3 [Reduced NADPH---hemoprotein reductase] + 3 Oxygen <=> Biliverdin + CO + Fe2+ + 3 [Oxidized NADPH---hemoprotein reductase] + 3 H2O (R00311, EC 1.14.14.18). Catalysed by heme oxygenase 1: HMOX1 (101420627); heme oxygenase 2: HMOX2 (101423382).
Heme <=> Cytochrome c. Cytochrome c <=> Apocytochrome c + Heme (R02480, EC 4.4.1.17). Catalysed by cytochrome c heme-lyase: HCCS (101434716).
Heme <=> Heme O. Heme + H2O + trans,trans-Farnesyl diphosphate <=> Heme O + Diphosphate (R07411, EC 2.5.1.141). Catalysed by heme o synthase: COX10 (101434099).
Heme O <=> Heme A. Heme O + H2O + 2 Acceptor <=> Heme A + 2 Reduced acceptor (R07412, EC 1.17.99.9). Catalysed by heme a synthase: COX15 (101435084).
L-Proline <=> Hydroxyproline. L-Proline + 2-Oxoglutarate + Oxygen <=> Hydroxyproline + Succinate + CO2 (R01252, EC 1.14.11.2). Catalysed by prolyl 4-hydroxylase: P4HA3 (101436618), P4HA2 (101441168), 101442035, P4HA1 (101445894).
Hydroxyproline <=> L-1-Pyrroline-3-hydroxy-5-carboxylate. Hydroxyproline + NAD+ <=> L-1-Pyrroline-3-hydroxy-5-carboxylate + NADH + H+ (R03291, EC 1.5.1.2). Catalysed by pyrroline-5-carboxylate reductase: PYCR3, PYCR2, PYCR1.
Hydroxyproline <=> L-1-Pyrroline-3-hydroxy-5-carboxylate. Hydroxyproline + NADP+ <=> L-1-Pyrroline-3-hydroxy-5-carboxylate + NADPH + H+ (R03293, EC 1.5.1.2). Catalysed by pyrroline-5-carboxylate reductase: PYCR3, PYCR2, PYCR1.
Hydroxyproline <=> L-1-Pyrroline-3-hydroxy-5-carboxylate. Hydroxyproline + Quinone <=> L-1-Pyrroline-3-hydroxy-5-carboxylate + Hydroquinone (R03295, EC 1.5.5.3). Catalysed by hydroxyproline dehydrogenase: PRODH2 (101424361).
alpha-D-Ribose 1-phosphate <=> D-Ribose 5-phosphate (R01057, EC 5.4.2.2, 5.4.2.7). Catalysed by phosphoglucomutase: PGM1; phosphoglucomutase / phosphopentomutase: PGM2.
UMP <=> UTP. UTP + H2O <=> UMP + Diphosphate (R00662, EC 3.6.1.9, 3.6.1.-). Catalysed by ectonucleotide pyrophosphatase/phosphodiesterase family member 1/3: ENPP3, 101425427, ENPP1; putative bifunctional nucleoside triphosphate pyrophosphatase / methyltransferase: 101437075.
UMP <=> Uridine. UMP + H2O <=> Uridine + Orthophosphate (R00963, EC 3.1.3.5). Catalysed by 5'-nucleotidase: NT5C, NT5C2, NT5M, NT5C1A, NT5C1B; 5'-nucleotidase: NT5E.
UMP <=> Uridine. UTP + Uridine <=> UDP + UMP (R00967). Catalysed by uridine kinase: UCK2, UCK1, UCKL1.
UMP <=> Uridine. GTP + Uridine <=> GDP + UMP (R00968, EC 2.7.1.48). Catalysed by uridine kinase: UCK2, UCK1, UCKL1.
UMP <=> Uridine. ITP + Uridine <=> IDP + UMP (R00970). Catalysed by uridine kinase: UCK2, UCK1, UCKL1.
UMP <=> Uridine. dGTP + Uridine <=> dGDP + UMP (R01880). Catalysed by uridine kinase: UCK2, UCK1, UCKL1.
UMP <=> Uridine. dTTP + Uridine <=> dTDP + UMP (R02097). Catalysed by uridine kinase: UCK2, UCK1, UCKL1.
UMP <=> Uridine. dCTP + Uridine <=> dCDP + UMP (R02327). Catalysed by uridine kinase: UCK2, UCK1, UCKL1.
UMP <=> Uridine. dUTP + Uridine <=> dUDP + UMP (R02332). Catalysed by uridine kinase: UCK2, UCK1, UCKL1.
Riboflavin <=> FMN. FMN + H2O <=> Riboflavin + Orthophosphate (R00548, EC 3.1.3.2). Catalysed by tartrate-resistant acid phosphatase type 5: ACP5 (101430039); low molecular weight phosphotyrosine protein phosphatase: 101416368, ACP1, 105744771; lysosomal acid phosphatase: ACP2 (101428874).
FAD <=> FMN. FAD + H2O <=> AMP + FMN (R00160, EC 3.6.1.9). Catalysed by ectonucleotide pyrophosphatase/phosphodiesterase family member 1/3: ENPP3, 101425427, ENPP1.
Thiamin diphosphate <=> Thiamin monophosphate. Thiamin diphosphate + H2O <=> Thiamin monophosphate + Orthophosphate (R00615, EC 3.6.1.15). Catalysed by nucleoside-triphosphatase: NTPCR.
Thiamin diphosphate <=> Thiamin triphosphate. Thiamin triphosphate + H2O <=> Thiamin diphosphate + Orthophosphate (R00618, EC 3.6.1.28). Catalysed by thiamine-triphosphatase: THTPA (101433271).
Thiamin diphosphate <=> Thiamin triphosphate. Thiamin diphosphate + ADP <=> Thiamin triphosphate + AMP (R11319, EC 2.7.4.3). Catalysed by adenylate kinase: AK2, AK5, AK1, AK7, AK8, AK4, 111762335.
1-Phosphatidyl-D-myo-inositol <=> Inositol 1-phosphate. 1-Phosphatidyl-D-myo-inositol + H2O <=> Inositol 1-phosphate + 1,2-Diacyl-sn-glycerol (R03332, EC 3.1.4.11). Catalysed by phosphatidylinositol phospholipase C, gamma-1: PLCG1; phosphatidylinositol phospholipase C, delta: PLCD3, PLCD1; phosphatidylinositol phospholipase C, beta: PLCB3, PLCB4, PLCB1, PLCB2; phosphatidylinositol phospholipase C, gamma-2: PLCG2; phosphatidylinositol phospholipase C, epsilon: PLCE1; phosphatidylinositol phospholipase C, zeta: PLCZ1; phosphatidylinositol phospholipase C, eta: PLCH2, PLCH1.
Inositol 1-phosphate <=> myo-Inositol. Inositol 1-phosphate + H2O <=> myo-Inositol + Orthophosphate (R01185, EC 3.1.3.25). Catalysed by myo-inositol-1(or 4)-monophosphatase: IMPA2, IMPA1.
myo-Inositol + CDP-diacylglycerol <=> 1-Phosphatidyl-D-myo-inositol. CDP-diacylglycerol + myo-Inositol <=> CMP + 1-Phosphatidyl-D-myo-inositol (R01802, EC 2.7.8.11). Catalysed by CDP-diacylglycerol--inositol 3-phosphatidyltransferase: CDIPT (101417736).
1-Phosphatidyl-D-myo-inositol <=> 1-Phosphatidyl-1D-myo-inositol 3-phosphate. ATP + 1-Phosphatidyl-D-myo-inositol <=> ADP + 1-Phosphatidyl-1D-myo-inositol 3-phosphate (R03362, EC 2.7.1.137, 2.7.1.154). Catalysed by phosphatidylinositol 3-kinase: PIK3C3 (101421948); phosphatidylinositol-4-phosphate 3-kinase: PIK3C2G (101432529), PIK3C2A (101433266), PIK3C2B (101435301).
1-Phosphatidyl-D-myo-inositol <=> 1-Phosphatidyl-1D-myo-inositol 3-phosphate. 1-Phosphatidyl-1D-myo-inositol 3-phosphate + H2O <=> 1-Phosphatidyl-D-myo-inositol + Orthophosphate (R03363, EC 3.1.3.64, 3.1.3.67). Catalysed by myotubularin: MTM1 (101432449); phosphatidylinositol-3,4,5-trisphosphate 3-phosphatase and dual-specificity protein phosphatase PTEN: PTEN (101445493).
1-Phosphatidyl-D-myo-inositol <=> 1-Phosphatidyl-1D-myo-inositol 4-phosphate. 1-Phosphatidyl-1D-myo-inositol 4-phosphate + H2O <=> 1-Phosphatidyl-D-myo-inositol + Orthophosphate (R11680, EC 3.1.3.-). Catalysed by phosphatidylinositol 4-phosphatase: SACM1L (101413160); phosphatidylinositol 4-phosphatase: INPP5F (101416199).
1-Phosphatidyl-1D-myo-inositol 4-phosphate <=> 1-Phosphatidyl-D-myo-inositol 4,5-bisphosphate. 1-Phosphatidyl-D-myo-inositol 4,5-bisphosphate + H2O <=> 1-Phosphatidyl-1D-myo-inositol 4-phosphate + Orthophosphate (R04404, EC 3.1.3.36). Catalysed by inositol polyphosphate 5-phosphatase INPP5B/F: OCRL (101412799), INPP5B (101419553); inositol polyphosphate 5-phosphatase INPP5E: INPP5E (101421828); synaptojanin: SYNJ2 (101437954), SYNJ1 (101442695).
1-Phosphatidyl-1D-myo-inositol 4-phosphate <=> 1-Phosphatidyl-1D-myo-inositol 3,4-bisphosphate. ATP + 1-Phosphatidyl-1D-myo-inositol 4-phosphate <=> ADP + 1-Phosphatidyl-1D-myo-inositol 3,4-bisphosphate (R05795, EC 2.7.1.154). Catalysed by phosphatidylinositol-4-phosphate 3-kinase: PIK3C2G, PIK3C2A, PIK3C2B.
1-Phosphatidyl-1D-myo-inositol 3,4-bisphosphate <=> 1-Phosphatidyl-1D-myo-inositol 3-phosphate. 1-Phosphatidyl-1D-myo-inositol 3,4-bisphosphate + H2O <=> 1-Phosphatidyl-1D-myo-inositol 3-phosphate + Orthophosphate (R07299, EC 3.1.3.66). Catalysed by inositol polyphosphate-4-phosphatase: INPP4B, INPP4A.
(GlcN)1 (Ino-P)1 <=> 6-(alpha-D-glucosaminyl)-1D-myo-inositol. G00144 + H2O <=> 6-(alpha-D-glucosaminyl)-1D-myo-inositol + Phosphatidate (R06623, EC 3.1.4.50). Catalysed by glycosylphosphatidylinositol phospholipase D: GPLD1 (101430948).
(GlcN)1 (Ino(acyl)-P)1 (Man)3 (EtN)1 (P)1 <=> (GlcN)1 (Ino(acyl)-P)1 (Man)4 (EtN)1 (P)1. Dolichyl phosphate D-mannose + G00149 <=> Dolichyl phosphate + G00140 (R07129, EC 2.4.1.-). Catalysed by GPI mannosyltransferase 4: PIGZ (101445373).
(GlcN)1 (Ino(acyl)-P)1 (Man)4 (EtN)1 (P)1 <=> (GlcN)1 (Ino(acyl)-P)1 (Man)4 (EtN)2 (P)2. Phosphatidylethanolamine + G00140 <=> 1,2-Diacyl-sn-glycerol + G00141 (R05923, EC 2.7.-.-). Catalysed by GPI ethanolamine phosphate transferase 2/3 subunit F: PIGF; GPI ethanolamine phosphate transferase 3 subunit O: PIGO.
(GlcN)1 (Ino(acyl)-P)1 (Man)4 (EtN)2 (P)2 <=> (GlcN)1 (Ino(acyl)-P)1 (Man)4 (EtN)3 (P)3. Phosphatidylethanolamine + G00141 <=> 1,2-Diacyl-sn-glycerol + G00151 (R05924, EC 2.7.-.-). Catalysed by GPI ethanolamine phosphate transferase 2/3 subunit F: PIGF; ethanolamine phosphate transferase 2 subunit G: PIGG.
Menaquinone <=> Menaquinol. Menaquinone + H+ + NADH <=> Menaquinol + NAD+ (R02964, EC 1.6.5.2). Catalysed by NAD(P)H dehydrogenase (quinone): NQO1 (101445103).
2-Polyprenyl-6-methoxyphenol <=> 2-Polyprenyl-6-methoxy-1,4-benzoquinone. 2-Polyprenyl-6-methoxyphenol + Oxygen <=> 2-Polyprenyl-6-methoxy-1,4-benzoquinone + H2O (R08773, EC 1.14.13.-). Catalysed by 4-hydroxy-3-polyprenylbenzoate 5-hydroxylase / 2-methoxy-6-polyprenylphenol 4-hydroxylase: COQ6.
2-Polyprenyl-6-methoxy-1,4-benzoquinone <=> 2-Polyprenyl-3-methyl-6-methoxy-1,4-benzoquinone. 2-Polyprenyl-6-methoxy-1,4-benzoquinone + S-Adenosyl-L-methionine <=> 2-Polyprenyl-3-methyl-6-methoxy-1,4-benzoquinone + S-Adenosyl-L-homocysteine (R08774). Catalysed by 2-methoxy-6-polyprenyl-1,4-benzoquinol methylase: COQ5.
2-Polyprenyl-3-methyl-6-methoxy-1,4-benzoquinone <=> 2-Polyprenyl-3-methyl-5-hydroxy-6-methoxy-1,4-benzoquinone. 2-Polyprenyl-3-methyl-6-methoxy-1,4-benzoquinone + Reduced acceptor + Oxygen <=> 2-Polyprenyl-3-methyl-5-hydroxy-6-methoxy-1,4-benzoquinone + Acceptor + H2O (R08775, EC 1.14.13.-). Catalysed by 3-demethoxyubiquinol 3-hydroxylase: COQ7.
L-Homocysteine <=> L-Methionine. S-Methyl-L-methionine + L-Homocysteine <=> 2 L-Methionine (R11063, EC 2.1.1.10). Catalysed by homocysteine S-methyltransferase: BHMT2 (101440636).
UDP-glucose <=> D-Glucose 1-phosphate. UDP-glucose + H2O <=> UMP + D-Glucose 1-phosphate (R00287, EC 3.6.1.9). Catalysed by ectonucleotide pyrophosphatase/phosphodiesterase family member 1/3: ENPP3, 101425427, ENPP1.
Sucrose <=> D-Glucose + D-Fructose. Sucrose + H2O <=> D-Fructose + D-Glucose (R00801, EC 3.2.1.10, 3.2.1.20, 3.2.1.48). Catalysed by sucrase-isomaltase: SI; maltase-glucoamylase: MGAM, MGAM2; lysosomal alpha-glucosidase: GAA (101445136); neutral alpha-glucosidase C: GANC (101446855).
D-Glucose 1-phosphate <=> alpha-D-Glucose 1,6-bisphosphate. 3-Phospho-D-glyceroyl phosphate + D-Glucose 1-phosphate <=> 3-Phospho-D-glycerate + alpha-D-Glucose 1,6-bisphosphate (R01660, EC 2.7.1.106). Catalysed by glucose-1,6-bisphosphate synthase: PGM2L1 (101437039).
alpha,alpha-Trehalose <=> D-Glucose. alpha,alpha-Trehalose + H2O <=> 2 D-Glucose (R00010, EC 3.2.1.28). Catalysed by alpha,alpha-trehalase: TREH (101444377).
Cellobiose <=> D-Glucose. Cellobiose + H2O <=> 2 D-Glucose (R00306, EC 3.2.1.21). Catalysed by beta-glucosidase: 101415576; beta-glucosidase: 101446246.
Cellodextrin <=> Cellobiose. Cellodextrin + (n-2) H2O <=> (n-2) D-Glucose + Cellobiose (R02887, EC 3.2.1.21). Catalysed by beta-glucosidase: 101415576; beta-glucosidase: 101446246.
beta-D-Glucoside <=> D-Glucose. beta-D-Glucoside + H2O <=> D-Glucose + ROH (R03527, EC 3.2.1.21). Catalysed by beta-glucosidase: 101415576; beta-glucosidase: 101446246.
UDP-glucuronate <=> D-Glucuronate. UDP-glucuronate + H2O <=> UDP + D-Glucuronate (R08615, EC 2.4.1.17). Catalysed by glucuronosyltransferase: 101429198, 101429936, 101430379, 101436400, 101437136, 101439015, 101440732.
D-Glucuronolactone <=> D-Glucarate. D-Glucuronolactone + NAD+ + 2 H2O <=> D-Glucarate + NADH + H+ (R02957, EC 1.2.1.3). Catalysed by aldehyde dehydrogenase (NAD+): ALDH3A2, ALDH1B1, ALDH2; aldehyde dehydrogenase family 9 member A1: ALDH9A1; aldehyde dehydrogenase family 7 member A1: ALDH7A1.
L-Arabitol <=> L-Arabinose. L-Arabitol + NAD+ <=> L-Arabinose + NADH + H+ (R01758, EC 1.1.1.21). Catalysed by aldehyde reductase: AKR1B10 (101419884), AKR1B1 (101428346).
L-Arabitol <=> L-Arabinose. L-Arabitol + NADP+ <=> L-Arabinose + NADPH + H+ (R01759, EC 1.1.1.21). Catalysed by aldehyde reductase: AKR1B10, AKR1B1.
(GlcNAc)3 (Man)3 (Asn)1 <=> (GlcNAc)3 (LFuc)1 (Man)3 (Asn)1. GDP-L-fucose + G00014 <=> GDP + G10770 (R09319, EC 2.4.1.68). Catalysed by glycoprotein 6-alpha-L-fucosyltransferase: FUT8.
(Gal)1 (GlcNAc)3 (LFuc)1 (Man)3 (Asn)1 <=> (Gal)1 (GlcNAc)2 (LFuc)1 (Man)3 (Asn)1. G13057 + H2O <=> N-Acetyl-D-glucosamine + G13058 (R09323, EC 3.2.1.52). Catalysed by hexosaminidase: HEXD (101437736).
Indole-3-acetaldehyde <=> Indole-3-acetate. Indole-3-acetaldehyde + NAD+ + H2O <=> Indole-3-acetate + NADH + H+ (R02678, EC 1.2.1.3). Catalysed by aldehyde dehydrogenase (NAD+): ALDH3A2, ALDH1B1, ALDH2; aldehyde dehydrogenase family 9 member A1: ALDH9A1; aldehyde dehydrogenase family 7 member A1: ALDH7A1.
L-Tryptophan <=> Indolepyruvate. L-Tryptophan + H2O + Oxygen <=> Indolepyruvate + Ammonia + Hydrogen peroxide (R00677, EC 1.4.3.2). Catalysed by L-amino-acid oxidase: 101416894, 101417025, 101424791, 101425232, 101425498, 101435175, 101435655, 101445014, 101445089, 111760677.
3,4-Dihydroxyphenylacetaldehyde <=> 3,4-Dihydroxyphenylacetate. 3,4-Dihydroxyphenylacetaldehyde + NAD+ + H2O <=> 3,4-Dihydroxyphenylacetate + NADH + H+ (R03300, EC 1.2.1.5). Catalysed by aldehyde dehydrogenase (NAD(P)+): ALDH3B1, ALDH3B2.
3,4-Dihydroxyphenylacetaldehyde <=> 3,4-Dihydroxyphenylacetate. 3,4-Dihydroxyphenylacetaldehyde + NADP+ + H2O <=> 3,4-Dihydroxyphenylacetate + NADPH + H+ (R03302, EC 1.2.1.5). Catalysed by aldehyde dehydrogenase (NAD(P)+): ALDH3B1, ALDH3B2.
L-Formylkynurenine <=> Formylanthranilate. L-Formylkynurenine + H2O <=> Formylanthranilate + L-Alanine (R03936, EC 3.7.1.3). Catalysed by kynureninase: KYNU.
Formylanthranilate <=> Anthranilate. Formylanthranilate + H2O <=> Formate + Anthranilate (R00988, EC 3.5.1.9). Catalysed by arylformamidase: AFMID.
Anthranilate <=> L-Kynurenine. L-Kynurenine + H2O <=> Anthranilate + L-Alanine (R00987, EC 3.7.1.3). Catalysed by kynureninase: KYNU.
L-Kynurenine <=> 4-(2-Aminophenyl)-2,4-dioxobutanoate. L-Kynurenine + 2-Oxoglutarate <=> 4-(2-Aminophenyl)-2,4-dioxobutanoate + L-Glutamate (R01956, EC 2.6.1.7). Catalysed by kynurenine---oxoglutarate transaminase / cysteine-S-conjugate beta-lyase / glutamine---phenylpyruvate transaminase: 101428984, KYAT3, SPOUT1; kynurenine/2-aminoadipate aminotransferase: AADAT.
3-Hydroxyanthranilate <=> Cinnavalininate. 2 3-Hydroxyanthranilate + 4 Oxygen <=> Cinnavalininate + 2 Superoxide + 2 Hydrogen peroxide + 2 H+ (R02670, EC 1.11.1.6). Catalysed by catalase: CAT.
Nicotinate D-ribonucleotide <=> Nicotinate. Nicotinate D-ribonucleotide + Diphosphate + ADP + Orthophosphate <=> Nicotinate + 5-Phospho-alpha-D-ribose 1-diphosphate + ATP + H2O + H+ (R01724, EC 6.3.4.21). Catalysed by nicotinate phosphoribosyltransferase: NAPRT (101418207).
1-Methylnicotinamide <=> N1-Methyl-4-pyridone-5-carboxamide. 1-Methylnicotinamide + Oxygen + H2O <=> N1-Methyl-4-pyridone-5-carboxamide + Hydrogen peroxide + H+ (R04085, EC 1.2.3.1). Catalysed by aldehyde oxidase: 101442318, 101443649, 101444097.
1-Methylnicotinamide <=> N1-Methyl-2-pyridone-5-carboxamide. 1-Methylnicotinamide + Oxygen + H2O <=> N1-Methyl-2-pyridone-5-carboxamide + Hydrogen peroxide + H+ (R08408, EC 1.2.3.1). Catalysed by aldehyde oxidase: 101442318, 101443649, 101444097.
Nicotinate D-ribonucleotide <=> Deamino-NAD+. Deamino-NAD+ + H2O <=> AMP + Nicotinate D-ribonucleotide (R03004, EC 3.6.1.22, 3.6.1.9). Catalysed by ectonucleotide pyrophosphatase/phosphodiesterase family member 1/3: ENPP3, 101425427, ENPP1; NAD+ diphosphatase: NUDT12 (101419789), NUDT13 (101443937).
Nicotinate D-ribonucleotide <=> Nicotinate D-ribonucleoside. Nicotinate D-ribonucleotide + H2O <=> Nicotinate D-ribonucleoside + Orthophosphate (R03346, EC 3.1.3.5). Catalysed by 5'-nucleotidase: NT5C, NT5C2, NT5M, NT5C1A, NT5C1B; 5'-nucleotidase: NT5E.
Nicotinate D-ribonucleoside <=> Nicotinate. Nicotinate D-ribonucleoside + Orthophosphate <=> Nicotinate + alpha-D-Ribose 1-phosphate + H+ (R02295, EC 2.4.2.1). Catalysed by purine-nucleoside phosphorylase: PNP.
Nicotinate D-ribonucleotide <=> Nicotinate D-ribonucleoside. Nicotinate D-ribonucleotide + ADP <=> Nicotinate D-ribonucleoside + ATP (R03347, EC 2.7.1.173). Catalysed by nicotinamide/nicotinate riboside kinase: NMRK1 (101413539), NMRK2 (101415872).
NAD+ <=> Nicotinamide. NAD+ + H2O <=> Nicotinamide + ADP-ribose (R00102, EC 3.2.2.5, 3.2.2.6). Catalysed by ADP-ribosyl cyclase 1: CD38 (101429735); ADP-ribosyl cyclase 2: BST1 (101429299); ADP-ribosyltransferase 2 / NAD+ glycohydrolase: 111761064; NAD(+) hydrolase SARM1: SARM1 (101445836).
NAD+ <=> NADP+. ATP + NAD+ <=> ADP + NADP+ (R00104, EC 2.7.1.23). Catalysed by NAD+ kinase: NADK (101417516), NADK2 (101439231).
NAD+ <=> Nicotinamide. NAD+ + Histone N6-acetyl-L-lysine + H2O <=> Nicotinamide + Histone-L-lysine + O-Acetyl-ADP-ribose + H+ (R10633, EC 2.3.1.286). Catalysed by NAD-dependent protein deacetylase sirtuin 1: SIRT1 (101424120); NAD-dependent protein deacetylase sirtuin 2: SIRT2 (101434208); NAD-dependent protein deacetylase sirtuin 3: SIRT3 (101418583); NAD-dependent protein deacetylase/lipoamidase sirtuin 4: SIRT4 (101434628); NAD-dependent protein deacetylase sirtuin 5: SIRT5 (101446027); NAD-dependent protein deacetylase sirtuin 6: SIRT6 (101421703); NAD-dependent protein deacetylase sirtuin 7: SIRT7 (101434803).
NAD+ <=> Nicotinamide. NAD+ + Protein N6-acetyl-L-lysine + H2O <=> Nicotinamide + Protein lysine + O-Acetyl-ADP-ribose + H+ (R10634, EC 2.3.1.286). Catalysed by NAD-dependent protein deacetylase sirtuin 1: SIRT1; NAD-dependent protein deacetylase sirtuin 2: SIRT2; NAD-dependent protein deacetylase sirtuin 3: SIRT3; NAD-dependent protein deacetylase/lipoamidase sirtuin 4: SIRT4; NAD-dependent protein deacetylase sirtuin 5: SIRT5; NAD-dependent protein deacetylase sirtuin 6: SIRT6; NAD-dependent protein deacetylase sirtuin 7: SIRT7.
NAD+ <=> NADP+. NADPH + NAD+ + H+ <=> NADP+ + NADH + H+ (R13176, EC 7.1.1.1). Catalysed by proton-translocating NAD(P)+ transhydrogenase: NNT (101443472).
dGDP <=> dGTP. dGTP + Pyruvate <=> dGDP + Phosphoenolpyruvate (R01858, EC 2.7.1.40). Catalysed by pyruvate kinase: PKM; pyruvate kinase isozymes R/L: PKLR.
dGDP <=> dGMP. ATP + dGMP <=> ADP + dGDP (R02090, EC 2.7.4.8). Catalysed by guanylate kinase: GUK1.
dCDP <=> dCMP. ATP + dCMP <=> ADP + dCDP (R01665, EC 2.7.4.14). Catalysed by UMP-CMP kinase: 101423384, CMPK1; UMP-CMP kinase 2, mitochondrial: CMPK2.
dCDP <=> dCMP. dCDP + H2O <=> dCMP + Orthophosphate (R01667, EC 3.6.1.12). Catalysed by dCTP diphosphatase: DCTPP1.
